One subsystem of yl2_transposed_filled_constrained (YahyaFarooqi/AntiGEM), a genome-scale metabolic model of Bacillus subtilis subsp. subtilis str. 168: 12 reactions and 13 genes.
The model file names no subsystems; reactions are grouped by the subsystem or pathway that their identifiers have in BiGG, VMH, KEGG or MetaCyc, so a group may be only a fragment of its pathway.

1. 3-deoxy-D-arabino-heptulosonate 7-phosphate synthetase, EC 2.5.1.54
   D-Erythrose 4-phosphate + H2O + Phosphoenolpyruvate → 2-Dehydro-3-deoxy-D-arabino-heptonate 7-phosphate + Phosphate  (cytosol)
   Genes: aroX

2. 3-dehydroquinate synthase, EC 4.2.3.4
   2-Dehydro-3-deoxy-D-arabino-heptonate 7-phosphate → 3-Dehydroquinate + Phosphate  (cytosol)
   Genes: aroB

3. 3-dehydroquinate dehydratase, irreversible, EC 4.2.1.10
   3-Dehydroquinate ⇌ 3-Dehydroshikimate + H2O  (cytosol)
   Genes: aroC

4. Shikimate dehydrogenase, EC 1.1.1.25, 1.1.1.282
   3-Dehydroshikimate + H+ + NADPH ⇌ NADP+ + Shikimate  (cytosol)
   Genes: aroE

5. Shikimate kinase, EC 2.7.1.71
   ATP + Shikimate → ADP + H+ + Shikimate 5-phosphate  (cytosol)
   Genes: aroK

6. 3-phosphoshikimate 1-carboxyvinyltransferase, EC 2.5.1.19
   Phosphoenolpyruvate + Shikimate 5-phosphate ⇌ 5-O-(1-Carboxyvinyl)-3-phosphoshikimate + Phosphate  (cytosol)
   Genes: aroA

7. Chorismate synthase, EC 4.2.3.5
   5-O-(1-Carboxyvinyl)-3-phosphoshikimate → Chorismate + Phosphate  (cytosol)
   Genes: aroF

8. Chorismate mutase, EC 5.4.99.5
   Chorismate → Prephenate  (cytosol)
   Genes: aroH or thrR or aroX

9. Prephenate dehydrogenase, EC 1.3.1.12
   NAD+ + Prephenate → 3-(4-Hydroxyphenyl)pyruvate + CO2 + NADH  (cytosol)
   Genes: tyrA

10. Tyrosine transaminase, EC 2.6.1.57, 2.6.1.5, 2.6.1.9, 2.6.1.1
   2-Oxoglutarate + L-Tyrosine ⇌ 3-(4-Hydroxyphenyl)pyruvate + L-Glutamate  (cytosol)
   Genes: hisC or hisH

11. Phenylalanine transaminase, EC 2.6.1.57, 2.6.1.5, 2.6.1.9, 2.6.1.1
   2-Oxoglutarate + L-Phenylalanine ⇌ L-Glutamate + Phenylpyruvate  (cytosol)
   Genes: hisC or hisH

12. Prephenate dehydratase, EC 4.2.1.91, 4.2.1.51
   H+ + Prephenate → CO2 + H2O + Phenylpyruvate  (cytosol)
   Genes: pheA

Subsystem: Tyrosine, Tryptophan, and Phenylalanine Metabolism